Pathway: Nucleotide excision repair - Rickettsia prowazekii Rp22
KEGG pathway rpq03420
Organism: Rickettsia prowazekii Rp22 (Prokaryotes > Bacteria > Alphaproteobacteria > Rickettsia)
Projected from a reference pathway through KEGG orthologs, so not all of it need apply to this organism.
Class: Genetic Information Processing > Replication and repair

Nucleotide excision repair (NER) is a mechanism to recognize and repair bulky DNA damage caused by compounds, environmental carcinogens, and exposure to UV-light. In humans hereditary defects in the NER pathway are linked to at least three diseases: xeroderma pigmentosum (XP), Cockayne syndrome (CS), and trichothiodystrophy (TTD). The repair of damaged DNA involves at least 30 polypeptides within two different sub-pathways of NER known as transcription-coupled repair (TCR-NER) and global genome repair (GGR-NER). TCR refers to the expedited repair of lesions located in the actively transcribed strand of genes by RNA polymerase II (RNAP II). In GGR-NER the first step of damage recognition involves XPC-hHR23B complex together with XPE complex (in prokaryotes, uvrAB complex). The following steps of GGR-NER and TCR-NER are similar.

Genes:
  mfd (rpr22_CDS574): Transcription-repair coupling factor [K03723; EC 5.6.2.4]
  uvrA (rpr22_CDS816): Excinuclease ABC subunit A [K03701]
  uvrB (rpr22_CDS198): Excinuclease ABC subunit B [K03702]
  uvrC (rpr22_CDS550): Excinuclease ABC subunit C [K03703]
  uvrD (rpr22_CDS438): DNA helicase II [K03657; EC 5.6.2.4]
  ligA (rpr22_CDS703): DNA ligase, NAD-dependent [K01972; EC 6.5.1.2]
